A KEGG organism pathway
Organism: Mycobacterium canettii CIPT 140060008 (Prokaryotes > Bacteria > Actinomycetota > Mycobacterium)
Derived from the reference map by orthology, which does not show that the pathway is active here.

Reactions
* 5-Fluoromuconolactone => 2-Maleylacetate. 5-Fluoromuconolactone + H2O <=> 2-Maleylacetate + Hydrofluoric acid (R08120, EC 3.1.1.45). Catalysed by carboxymethylenebutenolidase: BN44_40345.
* 4-Fluoromuconolactone => 2-Maleylacetate. 4-Fluoromuconolactone + H2O <=> 2-Maleylacetate + Hydrofluoric acid (R08121, EC 3.1.1.45). Catalysed by carboxymethylenebutenolidase: BN44_40345.

The pathway described above: Fluorobenzoate degradation - Mycobacterium canettii CIPT 140060008
KEGG pathway mcq00364
Class: Metabolism > Xenobiotics biodegradation and metabolism
